One subsystem of Path2Models BMID000000141463, a genome-scale metabolic model of Streptococcus pyogenes serotype M18 (strain MGAS8232): 20 reactions and 24 genes.
The model assigns no subsystems; reactions are grouped by the KEGG pathway of their KEGG reaction, so a group may be only a fragment of its pathway. Arrows are two-way because the pipeline did not curate directions.

reaction | equation | compartment | EC | gene rule | PMID
alpha-D-Glucose 6-phosphate ketol-isomerase | beta-D-fructofuranose 6-phosphate(2-) ⇌ alpha-D-glucose 6-phosphate(2-) | intracellular | 5.3.1.9 | spyM18_0204 or MetaCyc_GHJG_210_MONOMER | -
alpha-D-Glucose 1-phosphate 1,6-phosphomutase | alpha-D-glucose 6-phosphate(2-) ⇌ alpha-D-glucose 1-phosphate(2-) | intracellular | 5.4.2.10, 5.4.2.2, 5.4.2.5, 5.4.2.6, 5.4.2.8 | spyM18_1176 or MetaCyc_GHJG_1015_MONOMER | -
UTP:alpha-D-glucose-1-phosphate uridylyltransferase | H(+) + diphosphate(3-) + UDP-D-glucose(2-) ⇌ H(+) + UTP (3-) + alpha-D-glucose 1-phosphate(2-) | intracellular | 2.7.7.9 | spyM18_0210 or spyM18_2240 or MetaCyc_GHJG_213_MONOMER or MetaCyc_GHJG_1909_MONOMER | -
1,4-alpha-D-Glucan:orthophosphate alpha-D-glucosyltransferase | linear maltodextrin + alpha-D-glucose 1-phosphate(2-) ⇌ starch + phosphate | intracellular | 2.4.1.1 | spyM18_1311 | -
ATP:alpha-D-glucose 6-phosphotransferase | H(+) + alpha-D-glucose 6-phosphate(2-) + ADP ⇌ ATP + alpha-D-glucose | intracellular | 2.7.1.1, 2.7.1.2 | spyM18_1546 | -
sucrose alpha-glucohydrolase | sucrose + H2O ⇌ beta-D-fructofuranose + alpha-D-glucose | intracellular | 3.2.1.20, 3.2.1.21, 3.2.1.22, 3.2.1.26, 3.2.1.48 | spyM18_1882 | -
D-Glucoside glucohydrolase | H2O + D-glucoside ⇌ a primary alcohol + alpha-D-glucose | intracellular | 3.2.1.21 | spyM18_1605 | -
maltose glucohydrolase | maltose + H2O ⇌ 2 alpha-D-glucose | intracellular | 3.2.1.20 | spyM18_1312 | -
alpha-D-Glucose 6-phosphate phosphohydrolase | H2O + alpha-D-glucose 6-phosphate(2-) ⇌ phosphate + alpha-D-glucose | intracellular | 3.1.3.9 | spyM18_1546 | -
ATP:D-fructose 6-phosphotransferase | H(+) + ADP + beta-D-fructofuranose 6-phosphate(2-) ⇌ beta-D-fructofuranose + ATP | intracellular | 2.7.1.1, 2.7.1.4 | spyM18_1877 or MetaCyc_GHJG_1615_MONOMER | -
Sucrose 6-phosphate fructohydrolase | H2O + Sucrose 6-phosphate ⇌ beta-D-fructofuranose + alpha-D-glucose 6-phosphate(2-) | intracellular | 3.2.1.26, 3.2.1.- | spyM18_1882 | -
UDP-glucose:NAD+ 6-oxidoreductase | H2O + UDP-D-glucose(2-) + 2 NAD(+) ⇌ 3 H(+) + 2 NADH(2-) + UDP-alpha-D-glucuronate(3-) | intracellular | 1.1.1.22 | spyM18_0608 or spyM18_2237 or MetaCyc_GHJG_518_MONOMER or MetaCyc_GHJG_1908_MONOMER | -
cellobiose glucohydrolase | H2O + cellobiose ⇌ 2 beta-D-glucose | intracellular | 3.2.1.21 | spyM18_1605 | -
1,4-beta-D-Glucan glucohydrolase | H2O + Cellulose ⇌ beta-D-glucose + Cellulose | intracellular | 3.2.1.21 | spyM18_1605 | -
protein-Npi-phospho-L-histidine:sugar phosphotransferase | 2 H(+) + Sucrose 6-phosphate + Protein histidine ⇌ sucrose + Protein N(pi)-phospho-L-histidine | intracellular | 2.7.1.69 | spyM18_1881 | -
R02780 | 2 H(+) + alpha,alpha-trehalose 6-phosphate(2-) + Protein histidine ⇌ alpha,alpha-trehalose + Protein N(pi)-phospho-L-histidine | intracellular | 2.7.1.69 | spyM18_2050 or spyM18_2155 | -
Protein-N(pai)-phosphohistidine:sugar N(pai)-phosphotransferase | 2 H(+) + maltose 6'-phosphate(2-) + Protein histidine ⇌ maltose + Protein N(pi)-phospho-L-histidine | intracellular | 2.7.1.69 | spyM18_2050 | -
1,4-alpha-D-Glucan:1,4-alpha-D-glucan 4-alpha-D-glycosyltransferase | maltose ⇌ D-glucopyranose + linear maltodextrin | intracellular | 2.4.1.25 | spyM18_1312 | -
sucrose-6F-phosphate phosphohydrolase | sucrose + phosphate ⇌ sucrose 6(F)-phosphate(2-) + H2O | intracellular | 3.1.3.24 | MetaCyc_GHJG_1618_MONOMER | -
beta-D-Glucose 1-phosphate 1,6-phosphomutase | beta-D-glucose 1-phosphate(2-) ⇌ beta-D-glucose 6-phosphate(2-) | intracellular | 5.4.2.6 | MetaCyc_GHJG_593_MONOMER | -

Subsystem: Starch and sucrose metabolism